Transport, periplasmatic in Escherichia coli 2785200 (part 3 of 5)
Subsystem of AGORA2 Escherichia coli 2785200, a genome-scale metabolic model of Escherichia coli 2785200, version 2.01. It holds 1157 reactions.

454. Glucuronate transport in via proton symport Dihydroxyvoriconazole Glucuronide, periplasmatic
   Dihydroxyvoriconazole Glucuronide [periplasm] + H+ [periplasm] → Dihydroxyvoriconazole Glucuronide [cytosol] + H+ [cytosol]

455. beta-glucuronidase reaction product export Dihydroxyvoriconazole, periplasmatic
   Dihydroxyvoriconazole [cytosol] → Dihydroxyvoriconazole [periplasm]

456. Dihydroxyvoriconazole diffusion extracellular to periplasm
   Dihydroxyvoriconazole [extracellular space] ⇌ Dihydroxyvoriconazole [periplasm]

457. 2-deoxy-D-ribose diffusion extracellular to periplasm
   2-deoxy-D-ribose [extracellular space] ⇌ 2-deoxy-D-ribose [periplasm]

458. Deoxyribose transport via ABC system, periplasmatic
   ATP [cytosol] + 2-deoxy-D-ribose [periplasm] + H2O [cytosol] → ADP [cytosol] + 2-deoxy-D-ribose [cytosol] + H+ [cytosol] + phosphate [cytosol]

459. Deoxyuridine diffusion extracellular to periplasm
   Deoxyuridine [extracellular space] ⇌ Deoxyuridine [periplasm]

460. deoxyuridine transport in via proton symport, periplasmatic
   Deoxyuridine [periplasm] + H+ [periplasm] → Deoxyuridine [cytosol] + H+ [cytosol]

461. Dextrorphan O-Glucuronide diffusion extracellular to periplasm
   Dextrorphan O-Glucuronide [extracellular space] ⇌ Dextrorphan O-Glucuronide [periplasm]

462. Glucuronate transport in via proton symport Dextrorphan O-Glucuronide, periplasmatic
   Dextrorphan O-Glucuronide [periplasm] + H+ [periplasm] → Dextrorphan O-Glucuronide [cytosol] + H+ [cytosol]

463. beta-glucuronidase reaction product export Dextrorphan, periplasmatic
   Dextrorphan [cytosol] → Dextrorphan [periplasm]

464. Dextrorphan diffusion extracellular to periplasm
   Dextrorphan [extracellular space] ⇌ Dextrorphan [periplasm]

465. Efavirenz Glucuronide diffusion extracellular to periplasm
   Efavirenz Glucuronide [extracellular space] ⇌ Efavirenz Glucuronide [periplasm]

466. Glucuronate transport in via proton symport Efavirenz Glucuronide, periplasmatic
   Efavirenz Glucuronide [periplasm] + H+ [periplasm] → Efavirenz Glucuronide [cytosol] + H+ [cytosol]

467. beta-glucuronidase reaction product export Efavirenz, periplasmatic
   Efavirenz [cytosol] → Efavirenz [periplasm]

468. Efavirenz diffusion extracellular to periplasm
   Efavirenz [extracellular space] ⇌ Efavirenz [periplasm]

469. Eltrombopag Glucuronide (M2) diffusion extracellular to periplasm
   Eltrombopag Glucuronide (M2) [extracellular space] ⇌ Eltrombopag Glucuronide (M2) [periplasm]

470. Glucuronate transport in via proton symport Eltrombopag Glucuronide (M2), periplasmatic
   Eltrombopag Glucuronide (M2) [periplasm] + H+ [periplasm] → Eltrombopag Glucuronide (M2) [cytosol] + H+ [cytosol]

471. Eltrombopag M3 (Glucuronide Conjugate) diffusion extracellular to periplasm
   Eltrombopag M3 (Glucuronide Conjugate) [extracellular space] ⇌ Eltrombopag M3 (Glucuronide Conjugate) [periplasm]

472. Glucuronate transport in via proton symport Eltrombopag M3 (Glucuronide Conjugate), periplasmatic
   Eltrombopag M3 (Glucuronide Conjugate) [periplasm] + H+ [periplasm] → Eltrombopag M3 (Glucuronide Conjugate) [cytosol] + H+ [cytosol]

473. Eltrombopag M4 (Glucuronide Conjugate) diffusion extracellular to periplasm
   Eltrombopag M4 (Glucuronide Conjugate) [extracellular space] ⇌ Eltrombopag M4 (Glucuronide Conjugate) [periplasm]

474. Glucuronate transport in via proton symport Eltrombopag M4 (Glucuronide Conjugate), periplasmatic
   Eltrombopag M4 (Glucuronide Conjugate) [periplasm] + H+ [periplasm] → Eltrombopag M4 (Glucuronide Conjugate) [cytosol] + H+ [cytosol]

475. beta-glucuronidase reaction product export Eltrombopag, periplasmatic
   Eltrombopag [cytosol] → Eltrombopag [periplasm]

476. Eltrombopag diffusion extracellular to periplasm
   Eltrombopag [extracellular space] ⇌ Eltrombopag [periplasm]

477. 17beta-estradiol 3-glucosiduronic acid diffusion extracellular to periplasm
   17beta-estradiol 3-glucosiduronic acid [extracellular space] ⇌ 17beta-estradiol 3-glucosiduronic acid [periplasm]

478. Glucuronate transport in via proton symport estradiol-17-glucuronide, periplasmatic
   17beta-estradiol 3-glucosiduronic acid [periplasm] + H+ [periplasm] → 17beta-estradiol 3-glucosiduronic acid [cytosol] + H+ [cytosol]

479. beta-glucuronidase reaction product export estradiol, periplasmatic
   Estradiol c [cytosol] → Estradiol c [periplasm]

480. estradiol diffusion extracellular to periplasm
   Estradiol c [extracellular space] ⇌ Estradiol c [periplasm]

481. 16-Glucuronide-estriol diffusion extracellular to periplasm
   16-Glucuronide-estriol [extracellular space] ⇌ 16-Glucuronide-estriol [periplasm]

482. Glucuronate transport in via proton symport estriol-16-glucuronide, periplasmatic
   16-Glucuronide-estriol [periplasm] + H+ [periplasm] → 16-Glucuronide-estriol [cytosol] + H+ [cytosol]

483. beta-glucuronidase reaction product export estriol, periplasmatic
   Estriol c [cytosol] → Estriol c [periplasm]

484. estriol diffusion extracellular to periplasm
   Estriol c [extracellular space] ⇌ Estriol c [periplasm]

485. estrone 3-glucosiduronic acid diffusion extracellular to periplasm
   estrone 3-glucosiduronic acid [extracellular space] ⇌ estrone 3-glucosiduronic acid [periplasm]

486. Glucuronate transport in via proton symport Estrone-3-glucuronide, periplasmatic
   estrone 3-glucosiduronic acid [periplasm] + H+ [periplasm] → estrone 3-glucosiduronic acid [cytosol] + H+ [cytosol]

487. estrone diffusion extracellular to periplasm
   Estrone cytosol [extracellular space] ⇌ Estrone cytosol [periplasm]

488. beta-glucuronidase reaction product export estrone, periplasmatic
   Estrone cytosol [cytosol] → Estrone cytosol [periplasm]

489. etha[c] diffusion extracellular to periplasm
   Ethanolamine [extracellular space] ⇌ Ethanolamine [periplasm]

490. Ethanolamine transport in via proton symport, periplasmatic
   Ethanolamine [periplasm] + H+ [periplasm] → Ethanolamine [cytosol] + H+ [cytosol]

491. ethanesulfonate diffusion extracellular to periplasm
   ethanesulfonate [extracellular space] ⇌ ethanesulfonate [periplasm]

492. ethanesulfonate transport via ABC system, periplasmatic
   ATP [cytosol] + ethanesulfonate [periplasm] + H2O [cytosol] → ADP [cytosol] + ethanesulfonate [cytosol] + H+ [cytosol] + phosphate [cytosol]

493. ethanol diffusion extracellular to periplasm
   Ethanol [extracellular space] ⇌ Ethanol [periplasm]

494. ethanol reversible transport via proton symport, periplasmatic
   Ethanol [periplasm] + H+ [periplasm] ⇌ Ethanol [cytosol] + H+ [cytosol]

495. Ezetimibe Glucuronide diffusion extracellular to periplasm
   Ezetimibe Glucuronide [extracellular space] ⇌ Ezetimibe Glucuronide [periplasm]

496. Glucuronate transport in via proton symport Ezetimibe Glucuronide, periplasmatic
   Ezetimibe Glucuronide [periplasm] + H+ [periplasm] → Ezetimibe Glucuronide [cytosol] + H+ [cytosol]

497. beta-glucuronidase reaction product export Ezetimibe, periplasmatic
   Ezetimibe [cytosol] → Ezetimibe [periplasm]

498. Ezetimibe diffusion extracellular to periplasm
   Ezetimibe [extracellular space] ⇌ Ezetimibe [periplasm]

499. formaldehyde diffusion extracellular to periplasm
   formaldehyde [extracellular space] ⇌ formaldehyde [periplasm]

500. Free Diffusion, periplasmatic
   formaldehyde [periplasm] ⇌ formaldehyde [cytosol]

501. 5-Fluorocytosine diffusion extracellular to periplasm
   5-Fluorocytosine [extracellular space] ⇌ 5-Fluorocytosine [periplasm]

502. 5-fluorocytosine transport via Faciliated Diffusion, periplasmatic
   5-Fluorocytosine [periplasm] ⇌ 5-Fluorocytosine [cytosol]

503. Fe2+ diffusion extracellular to periplasm
   Fe2+ [extracellular space] ⇌ Fe2+ [periplasm]

504. iron (II) transport via ABC system, periplasmatic
   ATP [cytosol] + Fe2+ [periplasm] + H2O [cytosol] → ADP [cytosol] + Fe2+ [cytosol] + H+ [cytosol] + phosphate [cytosol]

505. Fe3+ diffusion extracellular to periplasm
   Fe3+ [extracellular space] ⇌ Fe3+ [periplasm]

506. iron (III) transport via ABC system, periplasmatic, EC 3.6.3.30
   ATP [cytosol] + Fe3+ [periplasm] + H2O [cytosol] → ADP [cytosol] + Fe3+ [cytosol] + H+ [cytosol] + phosphate [cytosol]

507. iron III transport, periplasmatic
   Fe3+ [periplasm] → Fe3+ [cytosol]

508. Ferrichrome diffusion extracellular to periplasm
   Ferrichrome [extracellular space] ⇌ Ferrichrome [periplasm]

509. Ferrichrome transport via ABC module, periplasmatic, EC 3.6.3.34
   ATP [cytosol] + Ferrichrome [periplasm] + H2O [cytosol] → ADP [cytosol] + Ferrichrome [cytosol] + H+ [cytosol] + phosphate [cytosol]

510. Folate secretion, periplasmatic
   Folate [cytosol] → Folate [periplasm]

511. Folate diffusion extracellular to periplasm
   Folate [extracellular space] ⇌ Folate [periplasm]

512. Formate diffusion extracellular to periplasm
   Formate [extracellular space] ⇌ Formate [periplasm]

513. formate transport in via proton symport, periplasmatic
   Formate [periplasm] + H+ [periplasm] ⇌ Formate [cytosol] + H+ [cytosol]

514. D-Fructuronate diffusion extracellular to periplasm
   D-Fructuronate [extracellular space] ⇌ D-Fructuronate [periplasm]

515. D-fructuronate transport via proton symport, reversible, periplasmatic
   D-Fructuronate [periplasm] + H+ [periplasm] ⇌ D-Fructuronate [cytosol] + H+ [cytosol]

516. D-Fructose diffusion extracellular to periplasm
   D-Fructose [extracellular space] ⇌ D-Fructose [periplasm]

517. D-fructose transport via PEP:Pyr PTS, periplasmatic
   D-Fructose [periplasm] + Phosphoenolpyruvate [cytosol] → D-Fructose 1-phosphate [cytosol] + Pyruvate [cytosol]

518. L-Fucose 1-phosphate diffusion extracellular to periplasm
   L-Fucose 1-phosphate [extracellular space] ⇌ L-Fucose 1-phosphate [periplasm]

519. Fucose 1-phosphate transport via phosphate antiport, periplasmatic
   L-Fucose 1-phosphate [periplasm] + 2 phosphate [cytosol] ⇌ L-Fucose 1-phosphate [cytosol] + 2 phosphate [periplasm]

520. Fumarate diffusion extracellular to periplasm
   Fumarate [extracellular space] ⇌ Fumarate [periplasm]

521. Fumarate transport via proton symport (2 H), periplasmatic
   Fumarate [periplasm] + 2 H+ [periplasm] → Fumarate [cytosol] + 2 H+ [cytosol]

522. Fumarate transport via diffusion, periplasmatic
   Fumarate [cytosol] ⇌ Fumarate [periplasm]

523. fumarate irreversible transport via symport, periplasmatic
   Fumarate [periplasm] + H+ [periplasm] → Fumarate [cytosol] + H+ [cytosol]

524. fluvstatin-glucuronide diffusion extracellular to periplasm
   fluvstatin-glucuronide [extracellular space] ⇌ fluvstatin-glucuronide [periplasm]

525. Glucuronate transport in via proton symport fluvstatin-glucuronide, periplasmatic
   fluvstatin-glucuronide [periplasm] + H+ [periplasm] → fluvstatin-glucuronide [cytosol] + H+ [cytosol]

526. des-isopropyl-dihydro-fluvastatin-tetranor-glucuronide diffusion extracellular to periplasm
   des-isopropyl-dihydro-fluvastatin-tetranor-glucuronide [extracellular space] ⇌ des-isopropyl-dihydro-fluvastatin-tetranor-glucuronide [periplasm]

527. Glucuronate transport in via proton symport des-isopropyl-dihydro-fluvastatin-tetranor-glucuronide, periplasmatic
   des-isopropyl-dihydro-fluvastatin-tetranor-glucuronide [periplasm] + H+ [periplasm] → des-isopropyl-dihydro-fluvastatin-tetranor-glucuronide [cytosol] + H+ [cytosol]

528. beta-glucuronidase reaction product export des-isopropyl-dihydro-fluvastatin-tetranor, periplasmatic
   des-isopropyl-dihydro-fluvastatin-tetranor [cytosol] → des-isopropyl-dihydro-fluvastatin-tetranor [periplasm]

529. des-isopropyl-dihydro-fluvastatin-tetranor diffusion extracellular to periplasm
   des-isopropyl-dihydro-fluvastatin-tetranor [extracellular space] ⇌ des-isopropyl-dihydro-fluvastatin-tetranor [periplasm]

530. beta-glucuronidase reaction product export fluvastatin, periplasmatic
   fluvastatin [cytosol] → fluvastatin [periplasm]

531. fluvastatin diffusion extracellular to periplasm
   fluvastatin [extracellular space] ⇌ fluvastatin [periplasm]

532. D-Glucose 6-phosphate diffusion extracellular to periplasm
   D-Glucose 6-phosphate [extracellular space] ⇌ D-Glucose 6-phosphate [periplasm]

533. Glucose-6-phosphate transport via phosphate antiport, periplasmatic
   D-Glucose 6-phosphate [periplasm] + 2 phosphate [cytosol] → D-Glucose 6-phosphate [cytosol] + 2 phosphate [periplasm]

534. D-Galactonate diffusion extracellular to periplasm
   D-Galactonate [extracellular space] ⇌ D-Galactonate [periplasm]

535. D-galactonate transport via proton symport, reversible, periplasmatic
   D-Galactonate [periplasm] + H+ [periplasm] ⇌ D-Galactonate [cytosol] + H+ [cytosol]

536. D-Galactarate diffusion extracellular to periplasm
   D-Galactarate [extracellular space] ⇌ D-Galactarate [periplasm]

537. galactarate transport in via proton symport, periplasmatic
   D-Galactarate [periplasm] + H+ [periplasm] ⇌ D-Galactarate [cytosol] + H+ [cytosol]

538. galactitol diffusion extracellular to periplasm
   galactitol [extracellular space] ⇌ galactitol [periplasm]

539. Galactitol transport via PEP:Pyr PTS, periplasmatic
   galactitol [periplasm] + Phosphoenolpyruvate [cytosol] → Galactitol 1-phosphate [cytosol] + Pyruvate [cytosol]

540. galacturonate transport in via proton symport, periplasmatic
   D-Galacturonate [cytosol] + H+ [cytosol] ⇌ D-Galacturonate [periplasm] + H+ [periplasm]

541. D-Galacturonate diffusion extracellular to periplasm
   D-Galacturonate [extracellular space] ⇌ D-Galacturonate [periplasm]

542. D-Galactose diffusion extracellular to periplasm
   D-Galactose [extracellular space] ⇌ D-Galactose [periplasm]

543. D-galactose transport via ABC system, periplasmatic, EC 3.6.3.17
   ATP [cytosol] + D-Galactose [periplasm] + H2O [cytosol] → ADP [cytosol] + D-Galactose [cytosol] + H+ [cytosol] + phosphate [cytosol]

544. Galactose Transport (Uniport), periplasmatic
   D-Galactose [periplasm] ⇌ D-Galactose [cytosol]

545. D-Galactose Transport via Proton Symport, periplasmatic
   D-Galactose [periplasm] + 2 H+ [periplasm] → D-Galactose [cytosol] + 2 H+ [cytosol]

546. D-Glucosamine diffusion extracellular to periplasm
   D-Glucosamine [extracellular space] ⇌ D-Glucosamine [periplasm]

547. D-glucosamine transport via PEP:Pyr PTS, periplasmatic
   D-Glucosamine [periplasm] + Phosphoenolpyruvate [cytosol] → D-Glucosamine 6-phosphate [cytosol] + Pyruvate [cytosol]

548. gamma-butyrobetaine transport, periplasmatic
   gamma-butyrobetaine [cytosol] → gamma-butyrobetaine [periplasm]

549. Glycocholate diffusion extracellular to periplasm
   glycocholate [extracellular space] ⇌ glycocholate [periplasm]

550. glucuronide-conjugate of 3-methoxy-acetaminophen diffusion extracellular to periplasm
   glucuronide-conjugate of 3-methoxy-acetaminophen [extracellular space] ⇌ glucuronide-conjugate of 3-methoxy-acetaminophen [periplasm]

551. Glucuronate transport in via proton symport glucuronide-conjugate of 3-methoxy-acetaminophen, periplasmatic
   glucuronide-conjugate of 3-methoxy-acetaminophen [periplasm] + H+ [periplasm] → glucuronide-conjugate of 3-methoxy-acetaminophen [cytosol] + H+ [cytosol]

552. D-gluconate diffusion extracellular to periplasm
   D-gluconate [extracellular space] ⇌ D-gluconate [periplasm]

553. D-gluconate transport via proton symport, reversible, periplasmatic
   D-gluconate [periplasm] + H+ [periplasm] ⇌ D-gluconate [cytosol] + H+ [cytosol]

554. D-glucarate(2-) diffusion extracellular to periplasm
   D-glucarate(2-) [extracellular space] ⇌ D-glucarate(2-) [periplasm]

555. glucarate transport in via proton symport, periplasmatic
   D-glucarate(2-) [periplasm] + H+ [periplasm] ⇌ D-glucarate(2-) [cytosol] + H+ [cytosol]

556. D-glucuronate diffusion extracellular to periplasm
   D-glucuronate [extracellular space] ⇌ D-glucuronate [periplasm]

557. glucuronate transport in via proton symport, periplasmatic
   D-glucuronate [periplasm] + H+ [periplasm] ⇌ D-glucuronate [cytosol] + H+ [cytosol]

558. D-glucose diffusion extracellular to periplasm
   D-glucose [extracellular space] ⇌ D-glucose [periplasm]

559. D-glucose transport via ABC system, periplasmatic, EC 3.6.3.17
   ATP [cytosol] + D-glucose [periplasm] + H2O [cytosol] → ADP [cytosol] + D-glucose [cytosol] + H+ [cytosol] + phosphate [cytosol]

560. D-glucose transport via PEP:Pyr PTS, periplasmatic
   D-glucose [periplasm] + Phosphoenolpyruvate [cytosol] → D-Glucose 6-phosphate [cytosol] + Pyruvate [cytosol]

561. L-glutamine diffusion extracellular to periplasm
   L-glutamine [extracellular space] ⇌ L-glutamine [periplasm]

562. L-glutamine transport via ABC system, periplasmatic, EC 3.6.3.21
   ATP [cytosol] + L-glutamine [periplasm] + H2O [cytosol] → ADP [cytosol] + L-glutamine [cytosol] + H+ [cytosol] + phosphate [cytosol]

563. L-glutamine reversible transport via proton symport, periplasmatic
   L-glutamine [periplasm] + H+ [periplasm] ⇌ L-glutamine [cytosol] + H+ [cytosol]

564. Galantamine Glucuronide diffusion extracellular to periplasm
   Galantamine Glucuronide [extracellular space] ⇌ Galantamine Glucuronide [periplasm]

565. Glucuronate transport in via proton symport Galantamine Glucuronide, periplasmatic
   Galantamine Glucuronide [periplasm] + H+ [periplasm] → Galantamine Glucuronide [cytosol] + H+ [cytosol]

566. beta-glucuronidase reaction product export Galantamine, periplasmatic
   Galantamine [cytosol] → Galantamine [periplasm]

567. Galantamine diffusion extracellular to periplasm
   Galantamine [extracellular space] ⇌ Galantamine [periplasm]

568. L-glutamate diffusion extracellular to periplasm
   L-glutamate [extracellular space] ⇌ L-glutamate [periplasm]

569. L-glutamate transport via ABC system, periplasmatic, EC 3.6.3.21
   ATP [cytosol] + L-glutamate [periplasm] + H2O [cytosol] → ADP [cytosol] + L-glutamate [cytosol] + H+ [cytosol] + phosphate [cytosol]

570. L-glutamate transport in via proton symport, periplasmatic
   L-glutamate [periplasm] + H+ [periplasm] → L-glutamate [cytosol] + H+ [cytosol]

571. Major Facilitator (Mfs) Tcdb:2.A.18.6.3, periplasmatic
   L-glutamate [periplasm] + Sodium [periplasm] → L-glutamate [cytosol] + Sodium [cytosol]

572. Glycyl-L-asparagine diffusion extracellular to periplasm
   Glycyl-L-asparagine [extracellular space] ⇌ Glycyl-L-asparagine [periplasm]

573. Glycyl-L-asparagine transport via ABC system, periplasmatic
   ATP [cytosol] + Glycyl-L-asparagine [periplasm] + H2O [cytosol] → ADP [cytosol] + Glycyl-L-asparagine [cytosol] + H+ [cytosol] + phosphate [cytosol]

574. Glycyl-L-aspartate diffusion extracellular to periplasm
   Glycyl-L-aspartate [extracellular space] ⇌ Glycyl-L-aspartate [periplasm]

575. Glycyl-L-aspartate transport via ABC system, periplasmatic
   ATP [cytosol] + Glycyl-L-aspartate [periplasm] + H2O [cytosol] → ADP [cytosol] + Glycyl-L-aspartate [cytosol] + H+ [cytosol] + phosphate [cytosol]

576. glycine betaine diffusion extracellular to periplasm
   glycine betaine [extracellular space] ⇌ glycine betaine [periplasm]

577. Glycine betaine transport via ABC system, periplasmatic
   ATP [cytosol] + glycine betaine [periplasm] + H2O [cytosol] → ADP [cytosol] + glycine betaine [cytosol] + H+ [cytosol] + phosphate [cytosol]

578. Glycine betaine transport via proton symport, reversible, periplasmatic
   glycine betaine [periplasm] + H+ [periplasm] ⇌ glycine betaine [cytosol] + H+ [cytosol]

579. Glycerol 3-phosphate diffusion extracellular to periplasm
   Glycerol 3-phosphate [extracellular space] ⇌ Glycerol 3-phosphate [periplasm]

580. sn-Glycerol 3-phosphate transport via ABC system, periplasmatic, EC 3.6.3.20
   ATP [cytosol] + Glycerol 3-phosphate [periplasm] + H2O [cytosol] → ADP [cytosol] + Glycerol 3-phosphate [cytosol] + H+ [cytosol] + phosphate [cytosol]

581. glycerol-3-phosphate transport in via proton symport irreversible, periplasmatic
   Glycerol 3-phosphate [periplasm] + H+ [periplasm] → Glycerol 3-phosphate [cytosol] + H+ [cytosol]

582. Gly-Cys diffusion extracellular to periplasm
   Gly-Cys [extracellular space] ⇌ Gly-Cys [periplasm]

583. Gly-Cys ABC transporter, periplasmatic
   ATP [cytosol] + Gly-Cys [periplasm] + H2O [cytosol] → ADP [cytosol] + Gly-Cys [cytosol] + H+ [cytosol] + phosphate [cytosol]

584. Glycerol diffusion extracellular to periplasm
   Glycerol [extracellular space] ⇌ Glycerol [periplasm]

585. Glycerol Transport via Channel, periplasmatic
   Glycerol [cytosol] ⇌ Glycerol [periplasm]

586. Glycyl-L-glutamine diffusion extracellular to periplasm
   Glycyl-L-glutamine [extracellular space] ⇌ Glycyl-L-glutamine [periplasm]

587. Glycyl-L-glutamine transport via ABC system, periplasmatic
   ATP [cytosol] + Glycyl-L-glutamine [periplasm] + H2O [cytosol] → ADP [cytosol] + Glycyl-L-glutamine [cytosol] + H+ [cytosol] + phosphate [cytosol]

588. Glycyl-L-glutamate diffusion extracellular to periplasm
   Glycyl-L-glutamate [extracellular space] ⇌ Glycyl-L-glutamate [periplasm]

589. Glycyl-L-glutamate transport via ABC system, periplasmatic
   ATP [cytosol] + Glycyl-L-glutamate [periplasm] + H2O [cytosol] → ADP [cytosol] + Glycyl-L-glutamate [cytosol] + H+ [cytosol] + phosphate [cytosol]

590. Glycylleucine diffusion extracellular to periplasm
   Glycylleucine [extracellular space] ⇌ Glycylleucine [periplasm]

591. Transport of Glycylleucine by the Apical Pept1 Amino Acid Transporters, periplasmatic
   Glycylleucine [periplasm] + H+ [periplasm] → Glycylleucine [cytosol] + H+ [cytosol]

592. Glycyl-L-methionine diffusion extracellular to periplasm
   Glycyl-L-methionine [extracellular space] ⇌ Glycyl-L-methionine [periplasm]

593. Glycyl-L-methionine transport via ABC system, periplasmatic
   ATP [cytosol] + Glycyl-L-methionine [periplasm] + H2O [cytosol] → ADP [cytosol] + Glycyl-L-methionine [cytosol] + H+ [cytosol] + phosphate [cytosol]

594. Glycylphenylalanine diffusion extracellular to periplasm
   Glycylphenylalanine [extracellular space] ⇌ Glycylphenylalanine [periplasm]

595. Glycyl-L-phenylalanine transport via ABC system, periplasmatic
   ATP [cytosol] + Glycylphenylalanine [periplasm] + H2O [cytosol] → ADP [cytosol] + Glycylphenylalanine [cytosol] + H+ [cytosol] + phosphate [cytosol]

596. Glycylproline diffusion extracellular to periplasm
   Glycylproline [extracellular space] ⇌ Glycylproline [periplasm]

597. Glycyl-L-proline transport via ABC system, periplasmatic
   ATP [cytosol] + Glycylproline [periplasm] + H2O [cytosol] → ADP [cytosol] + Glycylproline [cytosol] + H+ [cytosol] + phosphate [cytosol]

598. Glycyl-L-tyrosine diffusion extracellular to periplasm
   Glycyl-L-tyrosine [extracellular space] ⇌ Glycyl-L-tyrosine [periplasm]

599. Glycyl-L-tyrosine transport via ABC system, periplasmatic
   ATP [cytosol] + Glycyl-L-tyrosine [periplasm] + H2O [cytosol] → ADP [cytosol] + Glycyl-L-tyrosine [cytosol] + H+ [cytosol] + phosphate [cytosol]

600. Glycine diffusion extracellular to periplasm
   Glycine [extracellular space] ⇌ Glycine [periplasm]

601. Glycine Reversible Transport via Proton Symport, periplasmatic
   Glycine [periplasm] + H+ [periplasm] ⇌ Glycine [cytosol] + H+ [cytosol]

602. Gemfibrozil 1-O-Beta-Glucuronide diffusion extracellular to periplasm
   Gemfibrozil 1-O-Beta-Glucuronide [extracellular space] ⇌ Gemfibrozil 1-O-Beta-Glucuronide [periplasm]

603. Glucuronate transport in via proton symport Gemfibrozil 1-O-Beta-Glucuronide, periplasmatic
   Gemfibrozil 1-O-Beta-Glucuronide [periplasm] + H+ [periplasm] → Gemfibrozil 1-O-Beta-Glucuronide [cytosol] + H+ [cytosol]

604. M3 Glucuronide diffusion extracellular to periplasm
   M3 Glucuronide [extracellular space] ⇌ M3 Glucuronide [periplasm]

605. Glucuronate transport in via proton symport M3 Glucuronide, periplasmatic
   M3 Glucuronide [periplasm] + H+ [periplasm] → M3 Glucuronide [cytosol] + H+ [cytosol]

606. beta-glucuronidase reaction product export Gemfibrozil M3 (Benzoic Acid Metabolite), periplasmatic
   Gemfibrozil M3 (Benzoic Acid Metabolite) [cytosol] → Gemfibrozil M3 (Benzoic Acid Metabolite) [periplasm]

607. Gemfibrozil M3 (Benzoic Acid Metabolite) diffusion extracellular to periplasm
   Gemfibrozil M3 (Benzoic Acid Metabolite) [extracellular space] ⇌ Gemfibrozil M3 (Benzoic Acid Metabolite) [periplasm]

608. M2 Glucuronide diffusion extracellular to periplasm
   M2 Glucuronide [extracellular space] ⇌ M2 Glucuronide [periplasm]

609. Glucuronate transport in via proton symport M2 Glucuronide, periplasmatic
   M2 Glucuronide [periplasm] + H+ [periplasm] → M2 Glucuronide [cytosol] + H+ [cytosol]

610. beta-glucuronidase reaction product export Gemfibrozil M2 (Benzyl Alcohol Metabolite), periplasmatic
   Gemfibrozil M2 (Benzyl Alcohol Metabolite) [cytosol] → Gemfibrozil M2 (Benzyl Alcohol Metabolite) [periplasm]

611. Gemfibrozil M2 (Benzyl Alcohol Metabolite) diffusion extracellular to periplasm
   Gemfibrozil M2 (Benzyl Alcohol Metabolite) [extracellular space] ⇌ Gemfibrozil M2 (Benzyl Alcohol Metabolite) [periplasm]

612. M1 Glucuronide diffusion extracellular to periplasm
   M1 Glucuronide [extracellular space] ⇌ M1 Glucuronide [periplasm]

613. Glucuronate transport in via proton symport M1 Glucuronide, periplasmatic
   M1 Glucuronide [periplasm] + H+ [periplasm] → M1 Glucuronide [cytosol] + H+ [cytosol]

614. beta-glucuronidase reaction product export Gemfibrozil M1 (4-Ring Hydroxylated Metabolite), periplasmatic
   Gemfibrozil M1 (4-Ring Hydroxylated Metabolite) [cytosol] → Gemfibrozil M1 (4-Ring Hydroxylated Metabolite) [periplasm]

615. Gemfibrozil M1 (4-Ring Hydroxylated Metabolite) diffusion extracellular to periplasm
   Gemfibrozil M1 (4-Ring Hydroxylated Metabolite) [extracellular space] ⇌ Gemfibrozil M1 (4-Ring Hydroxylated Metabolite) [periplasm]

616. beta-glucuronidase reaction product export Gemfibrozil, periplasmatic
   Gemfibrozil [cytosol] → Gemfibrozil [periplasm]

617. Gemfibrozil diffusion extracellular to periplasm
   Gemfibrozil [extracellular space] ⇌ Gemfibrozil [periplasm]

618. Guanosine diffusion extracellular to periplasm
   Guanosine [extracellular space] ⇌ Guanosine [periplasm]

619. Guanosine Transport in via Proton Symport Reversible, periplasmatic
   Guanosine [periplasm] + H+ [periplasm] ⇌ Guanosine [cytosol] + H+ [cytosol]

620. glucuronide-thiomethyl-acetaminophen conjugate diffusion extracellular to periplasm
   glucuronide-thiomethyl-acetaminophen conjugate [extracellular space] ⇌ glucuronide-thiomethyl-acetaminophen conjugate [periplasm]

621. Glucuronate transport in via proton symport glucuronide-thiomethyl-acetaminophen conjugate, periplasmatic
   glucuronide-thiomethyl-acetaminophen conjugate [periplasm] + H+ [periplasm] → glucuronide-thiomethyl-acetaminophen conjugate [cytosol] + H+ [cytosol]

622. Water diffusion extracellular to periplasm
   H2O [extracellular space] ⇌ H2O [periplasm]

623. H2O Transport via Diffusion, periplasmatic
   H2O [periplasm] ⇌ H2O [cytosol]

624. hydrogen transport, periplasmatic
   Hydrogen [cytosol] ⇌ Hydrogen [periplasm]

625. Hydrogen diffusion extracellular to periplasm
   Hydrogen [extracellular space] ⇌ Hydrogen [periplasm]

626. Hexadecanoate (n-C16:0) diffusion extracellular to periplasm
   Hexadecanoate (n-C16:0) [extracellular space] ⇌ Hexadecanoate (n-C16:0) [periplasm]

627. Hexadecanoate transport via proton symport, periplasmatic
   H+ [periplasm] + Hexadecanoate (n-C16:0) [periplasm] → H+ [cytosol] + Hexadecanoate (n-C16:0) [cytosol]

628. hexanesulfonate diffusion extracellular to periplasm
   hexanesulfonate [extracellular space] ⇌ hexanesulfonate [periplasm]

629. hexanesulfonate transport via ABC system, periplasmatic
   ATP [cytosol] + H2O [cytosol] + hexanesulfonate [periplasm] → ADP [cytosol] + H+ [cytosol] + hexanesulfonate [cytosol] + phosphate [cytosol]

630. Mercury (Hg+2) ABC transporter, periplasmatic
   ATP [cytosol] + H2O [cytosol] + Hg2+ [cytosol] → ADP [cytosol] + H+ [cytosol] + Hg2+ [periplasm] + phosphate [cytosol]

631. Hg2+ diffusion extracellular to periplasm
   Hg2+ [extracellular space] ⇌ Hg2+ [periplasm]

632. L-histidine diffusion extracellular to periplasm
   L-histidine [extracellular space] ⇌ L-histidine [periplasm]

633. Transport of L-Histidine by Y+ Transporter, periplasmatic
   L-histidine [cytosol] ⇌ L-histidine [periplasm]

634. L-histidine transport via ABC system, periplasmatic, EC 3.6.3.21
   ATP [cytosol] + H2O [cytosol] + L-histidine [periplasm] → ADP [cytosol] + H+ [cytosol] + L-histidine [cytosol] + phosphate [cytosol]

635. L histidine transport in via proton symport, periplasmatic
   H+ [periplasm] + L-histidine [periplasm] → H+ [cytosol] + L-histidine [cytosol]

636. Hesperetin 3,7-Diglucuronide diffusion extracellular to periplasm
   Hesperetin 3,7-Diglucuronide [extracellular space] ⇌ Hesperetin 3,7-Diglucuronide [periplasm]

637. Glucuronate transport in via proton symport Hesperetin 3 7-Diglucuronide, periplasmatic
   H+ [periplasm] + Hesperetin 3,7-Diglucuronide [periplasm] → H+ [cytosol] + Hesperetin 3,7-Diglucuronide [cytosol]

638. Hesperetin 3-O-Glucuronide 7-Sulfate diffusion extracellular to periplasm
   Hesperetin 3-O-Glucuronide 7-Sulfate [extracellular space] ⇌ Hesperetin 3-O-Glucuronide 7-Sulfate [periplasm]

639. Glucuronate transport in via proton symport Hesperetin 3-O-Glucuronide 7-Sulfate, periplasmatic
   H+ [periplasm] + Hesperetin 3-O-Glucuronide 7-Sulfate [periplasm] → H+ [cytosol] + Hesperetin 3-O-Glucuronide 7-Sulfate [cytosol]

640. Hesperetin 3-O-Glucuronide (Aglycone Of Hesperidin) diffusion extracellular to periplasm
   Hesperetin 3-O-Glucuronide (Aglycone Of Hesperidin) [extracellular space] ⇌ Hesperetin 3-O-Glucuronide (Aglycone Of Hesperidin) [periplasm]

641. Glucuronate transport in via proton symport Hesperetin 3-O-Glucuronide (Aglycone Of Hesperidin), periplasmatic
   H+ [periplasm] + Hesperetin 3-O-Glucuronide (Aglycone Of Hesperidin) [periplasm] → H+ [cytosol] + Hesperetin 3-O-Glucuronide (Aglycone Of Hesperidin) [cytosol]

642. beta-glucuronidase reaction product export Hesperetin 3-O-Glucuronide (Aglycone Of Hesperidin), periplasmatic
   Hesperetin 3-O-Glucuronide (Aglycone Of Hesperidin) [cytosol] → Hesperetin 3-O-Glucuronide (Aglycone Of Hesperidin) [periplasm]

643. beta-glucuronidase reaction product export Hesperetin 3-O-Sulfate, periplasmatic
   Hesperetin 3-O-Sulfate [cytosol] → Hesperetin 3-O-Sulfate [periplasm]

644. Hesperetin 3-O-Sulfate diffusion extracellular to periplasm
   Hesperetin 3-O-Sulfate [extracellular space] ⇌ Hesperetin 3-O-Sulfate [periplasm]

645. Hesperetin 7-O-Glucuronide 3-Sulfate diffusion extracellular to periplasm
   Hesperetin 7-O-Glucuronide 3-Sulfate [extracellular space] ⇌ Hesperetin 7-O-Glucuronide 3-Sulfate [periplasm]

646. Glucuronate transport in via proton symport Hesperetin 7-O-Glucuronide 3-Sulfate, periplasmatic
   H+ [periplasm] + Hesperetin 7-O-Glucuronide 3-Sulfate [periplasm] → H+ [cytosol] + Hesperetin 7-O-Glucuronide 3-Sulfate [cytosol]

647. Hesperetin 7-O-Glucuronide (Aglycone Of Hesperidin) diffusion extracellular to periplasm
   Hesperetin 7-O-Glucuronide (Aglycone Of Hesperidin) [extracellular space] ⇌ Hesperetin 7-O-Glucuronide (Aglycone Of Hesperidin) [periplasm]

648. Glucuronate transport in via proton symport Hesperetin 7-O-Glucuronide (Aglycone Of Hesperidin), periplasmatic
   H+ [periplasm] + Hesperetin 7-O-Glucuronide (Aglycone Of Hesperidin) [periplasm] → H+ [cytosol] + Hesperetin 7-O-Glucuronide (Aglycone Of Hesperidin) [cytosol]

649. beta-glucuronidase reaction product export Hesperetin 7-O-Glucuronide (Aglycone Of Hesperidin), periplasmatic
   Hesperetin 7-O-Glucuronide (Aglycone Of Hesperidin) [cytosol] → Hesperetin 7-O-Glucuronide (Aglycone Of Hesperidin) [periplasm]

650. beta-glucuronidase reaction product export Hesperetin 7-O-Sulfate, periplasmatic
   Hesperetin 7-O-Sulfate [cytosol] → Hesperetin 7-O-Sulfate [periplasm]

651. Hesperetin 7-O-Sulfate diffusion extracellular to periplasm
   Hesperetin 7-O-Sulfate [extracellular space] ⇌ Hesperetin 7-O-Sulfate [periplasm]

652. beta-glucuronidase reaction product export Hesperetin, periplasmatic
   Hesperetin [cytosol] → Hesperetin [periplasm]

653. Hesperetin diffusion extracellular to periplasm
   Hesperetin [extracellular space] ⇌ Hesperetin [periplasm]

654. Hypoxanthine diffusion extracellular to periplasm
   Hypoxanthine [extracellular space] ⇌ Hypoxanthine [periplasm]

655. Hypoxanthine transport irreversible, periplasmatic
   Hypoxanthine [periplasm] → Hypoxanthine [cytosol]

656. proton diffusion extracellular to periplasm
   H+ [extracellular space] ⇌ H+ [periplasm]

657. ibuprofen acyl glucuronide diffusion extracellular to periplasm
   ibuprofen acyl glucuronide [extracellular space] ⇌ ibuprofen acyl glucuronide [periplasm]

658. Glucuronate transport in via proton symport ibuprofen acyl glucuronide, periplasmatic
   H+ [periplasm] + ibuprofen acyl glucuronide [periplasm] → H+ [cytosol] + ibuprofen acyl glucuronide [cytosol]

659. beta-glucuronidase reaction product export ibuprofen-S, periplasmatic
   ibuprofen-S [cytosol] → ibuprofen-S [periplasm]

660. ibuprofen-S diffusion extracellular to periplasm
   ibuprofen-S [extracellular space] ⇌ ibuprofen-S [periplasm]

661. L-Idonate diffusion extracellular to periplasm
   L-Idonate [extracellular space] ⇌ L-Idonate [periplasm]

662. L-idonate transport via proton symport, reversible, periplasmatic, EC 3.6.3
   H+ [periplasm] + L-Idonate [periplasm] ⇌ H+ [cytosol] + L-Idonate [cytosol]

663. L-isoleucine diffusion extracellular to periplasm
   L-isoleucine [extracellular space] ⇌ L-isoleucine [periplasm]

664. L-isoleucine transport via ABC system, periplasmatic
   ATP [cytosol] + H2O [cytosol] + L-isoleucine [periplasm] → ADP [cytosol] + H+ [cytosol] + L-isoleucine [cytosol] + phosphate [cytosol]

665. L-isoleucine reversible transport via proton symport, periplasmatic
   H+ [periplasm] + L-isoleucine [periplasm] ⇌ H+ [cytosol] + L-isoleucine [cytosol]

666. Indomethacin Glucuronide diffusion extracellular to periplasm
   Indomethacin Glucuronide [extracellular space] ⇌ Indomethacin Glucuronide [periplasm]

667. Glucuronate transport in via proton symport Indomethacin Glucuronide, periplasmatic
   H+ [periplasm] + Indomethacin Glucuronide [periplasm] → H+ [cytosol] + Indomethacin Glucuronide [cytosol]

668. beta-glucuronidase reaction product export Indomethacin, periplasmatic
   Indomethacin [cytosol] → Indomethacin [periplasm]

669. Indomethacin diffusion extracellular to periplasm
   Indomethacin [extracellular space] ⇌ Indomethacin [periplasm]

670. indole-3-acetate diffusion extracellular to periplasm
   indole-3-acetate [extracellular space] ⇌ indole-3-acetate [periplasm]

671. Indole-3-acetate transport in via proton symport reversible, periplasmatic
   H+ [periplasm] + indole-3-acetate [periplasm] ⇌ H+ [cytosol] + indole-3-acetate [cytosol]

672. Indole diffusion extracellular to periplasm
   Indole [extracellular space] ⇌ Indole [periplasm]

673. Indole transport via proton symport, reversible, periplasmatic
   H+ [periplasm] + Indole [periplasm] ⇌ H+ [cytosol] + Indole [cytosol]

674. Inosine diffusion extracellular to periplasm
   Inosine [extracellular space] ⇌ Inosine [periplasm]

675. Inosine Transport in via Proton Symport, Reversible, periplasmatic
   H+ [periplasm] + Inosine [periplasm] ⇌ H+ [cytosol] + Inosine [cytosol]

676. Indanyl Glucuronide M1 diffusion extracellular to periplasm
   Indanyl Glucuronide M1 [extracellular space] ⇌ Indanyl Glucuronide M1 [periplasm]

677. Glucuronate transport in via proton symport Indanyl Glucuronide M1, periplasmatic
   H+ [periplasm] + Indanyl Glucuronide M1 [periplasm] → H+ [cytosol] + Indanyl Glucuronide M1 [cytosol]

678. beta-glucuronidase reaction product export Indinavir, periplasmatic
   Indinavir [cytosol] → Indinavir [periplasm]

679. Indinavir diffusion extracellular to periplasm
   Indinavir [extracellular space] ⇌ Indinavir [periplasm]

680. Isethionic acid diffusion extracellular to periplasm
   Isethionic acid [extracellular space] ⇌ Isethionic acid [periplasm]

681. isethionate transport via ABC system, periplasmatic
   ATP [cytosol] + H2O [cytosol] + Isethionic acid [periplasm] → ADP [cytosol] + H+ [cytosol] + Isethionic acid [cytosol] + phosphate [cytosol]

682. Isoniazid diffusion extracellular to periplasm
   Isoniazid [extracellular space] ⇌ Isoniazid [periplasm]

683. Isoniazid permease, periplasmatic
   Isoniazid [periplasm] ⇌ Isoniazid [cytosol]

684. Isosorbide 5-Mononitrate 2-Beta-D-Glucuronide diffusion extracellular to periplasm
   Isosorbide 5-Mononitrate 2-Beta-D-Glucuronide [extracellular space] ⇌ Isosorbide 5-Mononitrate 2-Beta-D-Glucuronide [periplasm]

685. Glucuronate transport in via proton symport Isosorbide 5-Mononitrate 2-Beta-D-Glucuronide, periplasmatic
   H+ [periplasm] + Isosorbide 5-Mononitrate 2-Beta-D-Glucuronide [periplasm] → H+ [cytosol] + Isosorbide 5-Mononitrate 2-Beta-D-Glucuronide [cytosol]

686. beta-glucuronidase reaction product export Isosorbide 5-Mononitrate, periplasmatic
   Isosorbide 5-Mononitrate [cytosol] → Isosorbide 5-Mononitrate [periplasm]

687. Isosorbide 5-Mononitrate  diffusion extracellular to periplasm
   Isosorbide 5-Mononitrate [extracellular space] ⇌ Isosorbide 5-Mononitrate [periplasm]

688. Ketoprofen Glucuronide diffusion extracellular to periplasm
   Ketoprofen Glucuronide [extracellular space] ⇌ Ketoprofen Glucuronide [periplasm]

689. Glucuronate transport in via proton symport Ketoprofen Glucuronide, periplasmatic
   H+ [periplasm] + Ketoprofen Glucuronide [periplasm] → H+ [cytosol] + Ketoprofen Glucuronide [cytosol]

690. beta-glucuronidase reaction product export Ketoprofen (2-(3-Benzoylphenyl)Propionic Acid), periplasmatic
   Ketoprofen (2-(3-Benzoylphenyl)Propionic Acid) [cytosol] → Ketoprofen (2-(3-Benzoylphenyl)Propionic Acid) [periplasm]